One subsystem of UTI89 (PaulineGHG/aucomana), a genome-scale metabolic model of an organism or community that the file does not name: 4 reactions and 6 genes.

- UDP-N-acetyl-α-D-muramoyl-L-alanyl-γ-D-glutamyl-L-lysyl-D-alanine + di-trans,octa-cis-undecaprenyl phosphate -> undecaprenyl-diphospho-N-acetylmuramoyl-L-alanyl-γ-D-glutamyl-L-lysyl- D-alanine + UMP in the cytosol. phospho-N-acetylmuramoyl-pentapeptide- transferase, encoded by UTI89_C0096.
- undecaprenyl-diphospho-N-acetylmuramoyl-L-alanyl-γ-D-glutamyl-L-lysyl- D-alanine + UDP-N-acetyl-α-D-glucosamine -> H+ + ditrans,octacis-undecaprenyldiphospho-N-acetyl-(N-acetylglucosaminyl)muramoyl-L-alanyl-γ-D-glutamyl-L-lysyl-D-alanine + UDP in the cytosol. UDP-N-acetylglucosamine--N-acetylmuramyl- (pentapeptide) pyrophosphoryl-undecaprenol N-acetylglucosamine transferase, encoded by UTI89_C0099.
- 2 ditrans,octacis-undecaprenyldiphospho-N-acetyl-(N-acetylglucosaminyl)muramoyl-L-alanyl-γ-D-isoglutaminyl-N-(β-D-asparaginyl)-L-lysyl-D-alanine -> H+ + a peptidoglycan dimer (E. faecium, tetrapeptide) + di-trans,octa-cis-undecaprenyl diphosphate in the cytosol. penicillin-binding protein 1A, encoded by (UTI89_C0164) or (UTI89_C0093) or (UTI89_C3644) or (UTI89_C3894).
- a peptidoglycan with (L-alanyl-γ-D-glutamyl-L-lysyl-D-alanyl-D-alanine) pentapeptide + ditrans,octacis-undecaprenyldiphospho-N-acetyl-(N-acetyl-β-D-glucosaminyl)muramoyl-L-alanyl-γ-D-glutamyl-L-lysyl-D-alanyl-D-alanine -> di-trans,octa-cis-undecaprenyl diphosphate + a peptidoglycan with (L-alanyl-γ-D-glutamyl-L-lysyl-D-alanyl-D-alanine) pentapeptide in the cytosol. penicillin-binding protein 1A, encoded by (UTI89_C0164) or (UTI89_C3644) or (UTI89_C0093) or (UTI89_C3894).

Genes: UTI89_C0099, UTI89_C0096, UTI89_C0164, UTI89_C0093, UTI89_C3644, UTI89_C3894

Subsystem: peptidoglycan biosynthesis V (beta-lactam resistance)